Drug metabolism - cytochrome P450 in Veillonella rogosae JCM 15642
Subsystem of 1298595.6 (emmamglass/ProbioticsAndWomensHealth), a genome-scale metabolic model of Veillonella rogosae JCM 15642. It holds 3 reactions and 1 gene.
The model file names no subsystems; reactions are grouped by the subsystem or pathway that their identifiers have in BiGG, VMH, KEGG or MetaCyc, so a group may be only a fragment of its pathway.
Gene identifiers with a prefix, such as toc:Toce_0214, appear to be sequence matches in KEGG and can belong to other species.

1. 2-phenyl-1,3-propanediol monocarbamate:NAD+ oxidoreductase, EC 1.1.1.1
   2-Phenyl-1,3-propanediol monocarbamate + NAD <=> 3-Carbamoyl-2-phenylpropionaldehyde + NADH + H+  (cytosol)
   Genes: toc:Toce_0214

2. 4-hydroxy-5-phenyltetrahydro-1,3-oxazin-2-one:NAD+ oxidoreductase, EC 1.1.1.1
   4-Hydroxy-5-phenyltetrahydro-1,3-oxazin-2-one + NAD => 5-Phenyl-1,3-oxazinane-2,4-dione + NADH + H+  (cytosol)
   Genes: toc:Toce_0214

3. alcophosphamide:NAD+ oxidoreductase, EC 1.1.1.1
   Aldophosphamide + NADH + H+ <=> Alcophosphamide + NAD  (cytosol)
   Genes: toc:Toce_0214